MegaModel for ASV00192 from 2 GCFs (ModelSEED/ProjectNotebooks): Peptidoglycan Metabolism
Organism: an organism or community that the file does not name
4 reactions and 4 genes.
The model file names no subsystems; reactions are grouped by the subsystem or pathway that their identifiers have in BiGG, VMH, KEGG or MetaCyc, so a group may be only a fragment of its pathway.

1. glutamine synthetase (uaaAgld), EC 6.3.1.2
   Undecaprenyl-diphospho-N-acetylmuramoyl-(N-acetylglucosamine)-L-alanyl-D-glutamyl-L-lysyl-D-alanyl-D-alanine + ATP + Ammonium => Undecaprenyl-diphospho-N-acetylmuramoyl-(N-acetylglucosamine)-L-alanyl-D-glutaminyl-L-lysyl-D-alanyl-D-alanine + ADP + H+ + phosphate  (cytosol)
   Genes: g.2253.peg.590 or g.2253.peg.883

2. phospho-N-acetylmuramoyl-pentapeptide-transferase (gamma-glutamate), EC 2.7.8.13
   UDP-N-acetylmuramoyl-L-alanyl-gamma-D-glutamyl-L-lysyl-D-alanyl-D-alanine + Undecaprenyl phosphate => Undecaprenyl-diphospho-N-acetylmuramoyl-L-alanyl-gamma-D-glutamyl-L-lysyl-D-alanyl-D-alanine + UMP  (cytosol)
   Genes: g.2253.peg.181

3. UDP-N-acetylglucosamine-N-acetylmuramyl-(pentapeptide)pyrophosphoryl-undecaprenol N-acetylglucosamine transferase, EC 2.4.1.227
   Undecaprenyl-diphospho-N-acetylmuramoyl-L-alanyl-gamma-D-glutamyl-L-lysyl-D-alanyl-D-alanine + UDP-N-acetyl-alpha-D-glucosamine(2-) => H+ + Undecaprenyl-diphospho-N-acetylmuramoyl-(N-acetylglucosamine)-L-alanyl-gamma-D-glutamyl-L-lysyl-D-alanyl-D-alanine + UDP  (cytosol)
   Genes: g.2253.peg.381

4. glutamine synthetase (uaaGgla), EC 6.3.1.2
   Undecaprenyl-diphospho-N-acetylmuramoyl-(N-acetylglucosamine)-L-alanyl-gamma-D-glutamyl-L-lysyl-D-alanyl-D-alanine + ATP + Ammonium => Undecaprenyl-diphospho-N-acetylmuramoyl-(N-acetylglucosamine)-L-alanyl-D-isoglutaminyl-L-lysyl-D-alanyl-D-alanine + ADP + H+ + phosphate  (cytosol)
   Genes: g.2253.peg.590 or g.2253.peg.883